One subsystem of PlantCoreMetabolism v1.3.0 (cropsinsilico/tissue-specific-FBA-models), a genome-scale metabolic model of an organism or community that the file does not name: 6 reactions and 29 genes.

reaction | equation | compartment | EC | gene rule | PMID
RIBULP3EPIM-RXN:ribulose phosphate 3-epimerase | RIBULOSE-5P <-> XYLULOSE-5-PHOSPHATE | cytoplasm | 5.1.3.1 | Glyma.19G088400 or Glyma.05G025300 or Glyma.17G101700 or Glyma.16G059000 | -
1TRANSKETO-RXN:Transketolase | D-SEDOHEPTULOSE-7-P + Glyceraldehyde3-phosphate <-> RIBOSE_5P + XYLULOSE-5-PHOSPHATE | plastid | 2.2.1.1 | Glyma.03G027500 or Glyma.10G293500 or Glyma.20G243500 or Glyma.11G118700 or Glyma.01G120200 | -
RIB5PISOM-RXN:Ribose 5-phosphate epimerase | RIBOSE_5P <-> RIBULOSE-5P | plastid | 5.3.1.6 | Glyma.03G246300 or Glyma.15G136200 or Glyma.09G030500 or Glyma.08G214700 or Glyma.19G243000 or Glyma.10G265400 or Glyma.20G125200 or Glyma.19G243800 | -
RIBULP3EPIM-RXN:ribulose phosphate 3-epimerase | RIBULOSE-5P <-> XYLULOSE-5-PHOSPHATE | plastid | 5.1.3.1 | Glyma.19G088400 or Glyma.05G025300 or Glyma.17G101700 or Glyma.16G059000 | -
2TRANSKETO-RXN:Transketolase | XYLULOSE-5-PHOSPHATE + ERYTHROSE-4P <-> FRUCTOSE-6P + Glyceraldehyde3-phosphate | plastid | 2.2.1.1 | - | -
TRANSALDOL-RXN:Transaldolase | Glyceraldehyde3-phosphate + D-SEDOHEPTULOSE-7-P <-> FRUCTOSE-6P + ERYTHROSE-4P | plastid | 2.2.1.2 | Glyma.08G362900 or Glyma.17G138600 or Glyma.18G139200 or Glyma.05G199800 or Glyma.18G299100 or Glyma.03G072600 or Glyma.02G189100 or Glyma.05G056400 or Glyma.15G205300 or Glyma.08G277700 or Glyma.20G243500 or Glyma.13G043400 or Glyma.08G007300 or Glyma.10G293500 | -

Subsystem: pentosephosphatepathway(non-oxidativebranch)